One subsystem of filtered-Reactions.tbl (DriesClose/Validation-PaRMMoSaHN), a genome-scale metabolic model of an organism or community that the file does not name: 4 reactions and 3 genes.

1. dTTP:alpha-D-glucose-1-phosphate thymidylyltransferase, EC 2.7.7.24
   Glucose-1-phosphate + TTP <=> PPi + dTDPglucose  (cytosol)
   Genes: KDHFCO_01090

2. dTDPglucose 4,6-hydro-lyase, EC 4.2.1.46
   dTDPglucose => H2O + dTDP-4-oxo-6-deoxy-D-glucose  (cytosol)
   Genes: KDHFCO_01105

3. dTDP-6-deoxy-L-mannose:NADP+ 4-oxidoreductase, EC 1.1.1.133
   NADP + dTDP-rhamnose <=> H+ + NADPH + dTDP-4-oxo-L-rhamnose  (cytosol)
   Genes: KDHFCO_01110

4. dTDP-6-deoxy-L-mannose:NADP+ 4-oxidoreductase, EC 1.1.1.133
   NADP + GDP-L-rhamnose <=> H+ + NADPH + GDP-4-oxo-L-rhamnose  (cytosol)
   Genes: KDHFCO_01110

Subsystem: dTDP-L-rhamnose biosynthesis